# 2-Acyl-sn-glycero-3-phosphoglycerol (N-C16:0) metabolism (SMP0700656)

Organism: Paenibacillus lactis 154
Category: Metabolite Pathway / Metabolic
Propagated by homology from SMP0653536

## Description
The metabolism of 1-Acyl-sn-glycero-3-phosphoethanolamine compounds represents a tightly coordinated sequence of biosynthetic and degradative processes that connect lipid metabolism with central carbon pathways such as glycolysis. The pathway typically begins with the formation of glycerol 3-phosphate, generated through the NADPH-dependent reduction of dihydroxyacetone phosphate (DHAP) by glycerol-3-phosphate dehydrogenase, linking the lipid pathway to glycolytic intermediates. This glycerol 3-phosphate then serves as a foundational scaffold for phospholipid biosynthesis. In the first acylation step, glycerol-3-phosphate acyltransferase transfers an acyl group from a corresponding acyl-CoA (such as lauroyl-, myristoyl-, or palmitoyl-CoA) to the sn-1 position, producing a lysophosphatidic acid (LysoPA) species. A second acyl chain, typically unsaturated, is added at the sn-2 position by 1-acylglycerol-3-phosphate O-acyltransferase, forming a fully acylated phosphatidic acid (PA). This PA is then activated by CDP-diglyceride synthetase using cytidine triphosphate (CTP) to yield CDP-diacylglycerol (CDP-DG), a key intermediate in the biosynthesis of phospholipids. Through the action of phosphatidylserine synthase, L-serine is incorporated to form phosphatidylserine (PS), which is subsequently decarboxylated by phosphatidylserine decarboxylase to produce phosphatidylethanolamine (PE). This PE can then undergo N-acylation of its ethanolamine headgroup, catalyzed by phospholipase A1, which transfers an additional acyl group (often saturated) from an acyl-CoA to form 1-Acyl-sn-glycero-3-phosphoethanolamine (N-acyl-PE). At this point, the N-acyl-PE molecule may function as a membrane-associated signaling or structural lipid. However, it can also be routed back into central metabolism. Glycerophosphoryl diester phosphodiesterase hydrolyzes the compound to yield 1-acyl-sn-glycerol 3-phosphate, ethanolamine, and a proton. The liberated ethanolamine is further catabolized by ethanolamine ammonia-lyase, which converts it into acetaldehyde and ammonia. Acetaldehyde is then oxidized by acetaldehyde dehydrogenase in the presence of NAD⁺ and Coenzyme A to form acetyl-CoA, a core metabolic intermediate that feeds directly into the TCA cycle or glycolysis via the acetyl-CoA.